One subsystem of blankName (saracardoso/Metabolic_Models), a genome-scale metabolic model of Homo sapiens: 74 reactions and 66 genes.

1. MAR00453, EC 1.1.1.1, 1.1.1.2, 1.1.1.21, 1.1.1.72
   glyceraldehyde + H+ + NADPH => glycerol + NADP+  (cytosol)
   Genes: AKR1B1 or AKR1A1 or ADH6 or ADH1A or ADH7 or ADH1B or ADH5 or AKR1B10 or ADH4 or ADH1C
   Evidence: PMID 11716357, 6753936, 6815419, 8916913, 9693960 Closed in the default model.

2. MAR00456, EC 1.2.1.3
   glyceraldehyde + H2O + NAD+ => glycerate + 2 H+ + NADH  (cytosol)
   Genes: ALDH3A2 or ALDH2 or ALDH1B1 or ALDH9A1 or ALDH7A1
   Evidence: PMID 12705826, 170276, 6189823, 6285247, 8155713 Closed in the default model.

3. MAR00458, EC 1.1.1.1, 1.1.1.2, 1.1.1.21, 1.1.1.72
   glycerol + NADP+ => glyceraldehyde + H+ + NADPH  (mitochondria)
   Genes: AKR1B1 or AKR1A1 or ADH6 or ADH1A or ADH7 or ADH1B or ADH5 or AKR1B10 or ADH4 or ADH1C
   Evidence: PMID 11716357, 6753936, 6815419, 8916913, 9693960 Closed in the default model.

4. MAR00459, EC 1.2.1.3
   glyceraldehyde + H2O + NAD+ => glycerate + 2 H+ + NADH  (mitochondria)
   Genes: ALDH3A2 or ALDH2 or ALDH1B1 or ALDH9A1 or ALDH7A1
   Evidence: PMID 12705826, 170276, 6189823, 6285247, 8155713 Closed in the default model.

5. MAR00486, EC 2.3.1.15
   lauroyl-CoA + sn-glycerol-3-phosphate => 1-acylglycerol-3P-laur + CoA  (cytosol)
   Genes: GPAM or GPAT3 or GPAT4 or GPAT2
   Evidence: PMID 12573444, 17170135, 17389595

6. MAR00487, EC 2.3.1.15
   sn-glycerol-3-phosphate + tridecanoyl-CoA => 1-acylglycerol-3P-tridec + CoA  (cytosol)
   Genes: GPAM or GPAT3 or GPAT4 or GPAT2
   Evidence: PMID 12573444, 17170135, 17389595

7. MAR00488, EC 2.3.1.15
   myristoyl-CoA + sn-glycerol-3-phosphate => 1-acylglycerol-3P-myrist + CoA  (cytosol)
   Genes: GPAM or GPAT3 or GPAT4 or GPAT2
   Evidence: PMID 12573444, 17170135, 17389595

8. MAR00489, EC 2.3.1.15
   (9E)-tetradecenoyl-CoA + sn-glycerol-3-phosphate => 1-acylglycerol-3P-9-tetrade + CoA  (cytosol)
   Genes: GPAM or GPAT3 or GPAT4 or GPAT2
   Evidence: PMID 12573444, 17170135, 17389595

9. MAR00490, EC 2.3.1.15
   (7Z)-tetradecenoyl-CoA + sn-glycerol-3-phosphate => 1-acylglycerol-3P-7-tetrade + CoA  (cytosol)
   Genes: GPAM or GPAT3 or GPAT4 or GPAT2
   Evidence: PMID 12573444, 17170135, 17389595

10. MAR00491, EC 2.3.1.15
   5-tetradecenoyl-CoA + sn-glycerol-3-phosphate => 1-acylglycerol-3P-5-tetrade + CoA  (cytosol)
   Genes: GPAM or GPAT3 or GPAT4 or GPAT2
   Evidence: PMID 12573444, 17170135, 17389595

11. MAR00492, EC 2.3.1.15
   pentadecanoyl-CoA + sn-glycerol-3-phosphate => 1-acylglycerol-3P-pentade + CoA  (cytosol)
   Genes: GPAM or GPAT3 or GPAT4 or GPAT2
   Evidence: PMID 12573444, 17170135, 17389595

12. MAR00493, EC 2.3.1.15
   palmitoyl-CoA + sn-glycerol-3-phosphate => 1-acylglycerol-3P-palm + CoA  (cytosol)
   Genes: GPAM or GPAT3 or GPAT4 or GPAT2
   Evidence: PMID 12573444, 17170135, 17389595

13. MAR00494, EC 2.3.1.15
   palmitoleoyl-CoA + sn-glycerol-3-phosphate => 1-acylglycerol-3P-palmn + CoA  (cytosol)
   Genes: GPAM or GPAT3 or GPAT4 or GPAT2
   Evidence: PMID 12573444, 17170135, 17389595 Closed in the default model.

14. MAR00495, EC 2.3.1.15
   7-hexadecenoyl-CoA + sn-glycerol-3-phosphate => 1-acylglycerol-3P-7-hexade + CoA  (cytosol)
   Genes: GPAM or GPAT3 or GPAT4 or GPAT2
   Evidence: PMID 12573444, 17170135, 17389595

15. MAR00496, EC 2.3.1.15
   heptadecanoyl-CoA + sn-glycerol-3-phosphate => 1-acylglycerol-3P-heptade + CoA  (cytosol)
   Genes: GPAM or GPAT3 or GPAT4 or GPAT2
   Evidence: PMID 12573444, 17170135, 17389595

16. MAR00497, EC 2.3.1.15
   (10Z)-heptadecenoyl-CoA + sn-glycerol-3-phosphate => 1-acylglycerol-3P-10-heptade + CoA  (cytosol)
   Genes: GPAM or GPAT3 or GPAT4 or GPAT2
   Evidence: PMID 12573444, 17170135, 17389595

17. MAR00498, EC 2.3.1.15
   9-heptadecenoyl-CoA + sn-glycerol-3-phosphate => 1-acylglycerol-3P-9-heptade + CoA  (cytosol)
   Genes: GPAM or GPAT3 or GPAT4 or GPAT2
   Evidence: PMID 12573444, 17170135, 17389595

18. MAR00499, EC 2.3.1.15
   sn-glycerol-3-phosphate + stearoyl-CoA => 1-acylglycerol-3P-stea + CoA  (cytosol)
   Genes: GPAM or GPAT3 or GPAT4 or GPAT2
   Evidence: PMID 12573444, 17170135, 17389595

19. MAR00500, EC 2.3.1.15
   (13Z)-octadecenoyl-CoA + sn-glycerol-3-phosphate => 1-acylglycerol-3P-13-octade + CoA  (cytosol)
   Genes: GPAM or GPAT3 or GPAT4 or GPAT2
   Evidence: PMID 12573444, 17170135, 17389595

20. MAR00501, EC 2.3.1.15
   cis-vaccenoyl-CoA + sn-glycerol-3-phosphate => 1-acylglycerol-3P-cis-vac + CoA  (cytosol)
   Genes: GPAM or GPAT3 or GPAT4 or GPAT2
   Evidence: PMID 12573444, 17170135, 17389595

21. MAR00502, EC 2.3.1.15
   oleoyl-CoA + sn-glycerol-3-phosphate => 1-acylglycerol-3P-ol + CoA  (cytosol)
   Genes: GPAM or GPAT3 or GPAT4 or GPAT2
   Evidence: PMID 12573444, 17170135, 17389595

22. MAR00503, EC 2.3.1.15
   (9E)-octadecenoyl-CoA + sn-glycerol-3-phosphate => 1-acylglycerol-3P-9-octade + CoA  (cytosol)
   Genes: GPAM or GPAT3 or GPAT4 or GPAT2
   Evidence: PMID 12573444, 17170135, 17389595

23. MAR00504, EC 2.3.1.15
   (7Z)-octadecenoyl-CoA + sn-glycerol-3-phosphate => 1-acylglycerol-3P-7-octade + CoA  (cytosol)
   Genes: GPAM or GPAT3 or GPAT4 or GPAT2
   Evidence: PMID 12573444, 17170135, 17389595

24. MAR00505, EC 2.3.1.15
   (6Z,9Z)-octadecadienoyl-CoA + sn-glycerol-3-phosphate => 1-acylglycerol-3P-6,9-octa + CoA  (cytosol)
   Genes: GPAM or GPAT3 or GPAT4 or GPAT2
   Evidence: PMID 12573444, 17170135, 17389595

25. MAR00506, EC 2.3.1.15
   nonadecanoyl-CoA + sn-glycerol-3-phosphate => 1-acylglycerol-3P-nanode + CoA  (cytosol)
   Genes: GPAM or GPAT3 or GPAT4 or GPAT2

26. MAR00507, EC 2.3.1.15
   eicosanoyl-CoA + sn-glycerol-3-phosphate => 1-acylglycerol-3P-eico + CoA  (cytosol)
   Genes: GPAM or GPAT3 or GPAT4 or GPAT2
   Evidence: PMID 12573444, 17170135, 17389595

27. MAR00508, EC 2.3.1.15
   (13Z)-eicosenoyl-CoA + sn-glycerol-3-phosphate => 1-acylglycerol-3P-13-eicose + CoA  (cytosol)
   Genes: GPAM or GPAT3 or GPAT4 or GPAT2
   Evidence: PMID 12573444, 17170135, 17389595

28. MAR00509, EC 2.3.1.15
   (11Z)-eicosenoyl-CoA + sn-glycerol-3-phosphate => 1-acylglycerol-3P-11-eico + CoA  (cytosol)
   Genes: GPAM or GPAT3 or GPAT4 or GPAT2
   Evidence: PMID 12573444, 17170135, 17389595

29. MAR00510, EC 2.3.1.15
   9-eicosenoyl-CoA + sn-glycerol-3-phosphate => 1-acylglycerol-3P-9-eicose + CoA  (cytosol)
   Genes: GPAM or GPAT3 or GPAT4 or GPAT2
   Evidence: PMID 12573444, 17170135, 17389595

30. MAR00511, EC 2.3.1.15
   (8Z,11Z)-eicosadienoyl-CoA + sn-glycerol-3-phosphate => 1-acylglycerol-3P-8,11-eico + CoA  (cytosol)
   Genes: GPAM or GPAT3 or GPAT4 or GPAT2
   Evidence: PMID 12573444, 17170135, 17389595

31. MAR00512, EC 2.3.1.15
   (5Z,8Z,11Z)-eicosatrienoyl-CoA + sn-glycerol-3-phosphate => 1-acylglycerol-3P-5,8,11-eico + CoA  (cytosol)
   Genes: GPAM or GPAT3 or GPAT4 or GPAT2
   Evidence: PMID 12573444, 17170135, 17389595

32. MAR00513, EC 2.3.1.15
   heneicosanoyl-CoA + sn-glycerol-3-phosphate => 1-acylglycerol-3P-heneico + CoA  (cytosol)
   Genes: GPAM or GPAT3 or GPAT4 or GPAT2

33. MAR00514, EC 2.3.1.15
   docosanoyl-CoA + sn-glycerol-3-phosphate => 1-acylglycerol-3P-docosa + CoA  (cytosol)
   Genes: GPAM or GPAT3 or GPAT4 or GPAT2
   Evidence: PMID 12573444, 17170135, 17389595

34. MAR00515, EC 2.3.1.15
   (13Z)-docosenoyl-CoA + sn-glycerol-3-phosphate => 1-acylglycerol-3P-13-docose + CoA  (cytosol)
   Genes: GPAM or GPAT3 or GPAT4 or GPAT2
   Evidence: PMID 12573444, 17170135, 17389595

35. MAR00516, EC 2.3.1.15
   (11Z)-docosenoyl-CoA + sn-glycerol-3-phosphate => 1-acylglycerol-3P-11-docose + CoA  (cytosol)
   Genes: GPAM or GPAT3 or GPAT4 or GPAT2
   Evidence: PMID 12573444, 17170135, 17389595

36. MAR00517, EC 2.3.1.15
   sn-glycerol-3-phosphate + tricosanoyl-CoA => 1-acylglycerol-3P-trico + CoA  (cytosol)
   Genes: GPAM or GPAT3 or GPAT4 or GPAT2
   Evidence: PMID 12573444, 17170135, 17389595

37. MAR00518, EC 2.3.1.15
   sn-glycerol-3-phosphate + tetracosanoyl-CoA => 1-acylglycerol-3P-tetraco + CoA  (cytosol)
   Genes: GPAM or GPAT3 or GPAT4 or GPAT2
   Evidence: PMID 12573444, 17170135, 17389595

38. MAR00519, EC 2.3.1.15
   (15Z)-tetracosenoyl-CoA + sn-glycerol-3-phosphate => 1-acylglycerol-3P-15-tetra + CoA  (cytosol)
   Genes: GPAM or GPAT3 or GPAT4 or GPAT2
   Evidence: PMID 12573444, 17170135, 17389595

39. MAR00520, EC 2.3.1.15
   hexacosanoyl-CoA + sn-glycerol-3-phosphate => 1-acylglycerol-3P-hexacosa + CoA  (cytosol)
   Genes: GPAM or GPAT3 or GPAT4 or GPAT2
   Evidence: PMID 12573444, 17170135, 17389595

40. MAR00521, EC 2.3.1.15
   hexacosenoyl-CoA + sn-glycerol-3-phosphate => 1-acylglycerol-3P-hexecose + CoA  (cytosol)
   Genes: GPAM or GPAT3 or GPAT4 or GPAT2
   Evidence: PMID 12573444, 17170135, 17389595

41. MAR00522, EC 2.3.1.15
   linolenoyl-CoA + sn-glycerol-3-phosphate => 1-acylglycerol-3P-linolen + CoA  (cytosol)
   Genes: GPAM or GPAT3 or GPAT4 or GPAT2
   Evidence: PMID 12573444, 17170135, 17389595

42. MAR00523, EC 2.3.1.15
   (6Z,9Z,12Z,15Z)-octadecatetraenoyl-CoA + sn-glycerol-3-phosphate => 1-acylglycerol-3P-6,9,12,15-octa + CoA  (cytosol)
   Genes: GPAM or GPAT3 or GPAT4 or GPAT2
   Evidence: PMID 12573444, 17170135, 17389595

43. MAR00524, EC 2.3.1.15
   (8Z,11Z,14Z,17Z)-eicosatetraenoyl-CoA + sn-glycerol-3-phosphate => 1-acylglycerol-3P-8,11,14,17-eico + CoA  (cytosol)
   Genes: GPAM or GPAT3 or GPAT4 or GPAT2
   Evidence: PMID 12573444, 17170135, 17389595

44. MAR00525, EC 2.3.1.15
   (5Z,8Z,11Z,14Z,17Z)-eicosapentaenoyl-CoA + sn-glycerol-3-phosphate => 1-acylglycerol-3P-5,8,11,14,17-eico + CoA  (cytosol)
   Genes: GPAM or GPAT3 or GPAT4 or GPAT2
   Evidence: PMID 12573444, 17170135, 17389595

45. MAR00526, EC 2.3.1.15
   (7Z,10Z,13Z,16Z,19Z)-docosapentaenoyl-CoA + sn-glycerol-3-phosphate => 1-acylglycerol-3P-7,10,13,16,19-docosa + CoA  (cytosol)
   Genes: GPAM or GPAT3 or GPAT4 or GPAT2
   Evidence: PMID 12573444, 17170135, 17389595

46. MAR00527, EC 2.3.1.15
   (9Z,12Z,15Z,18Z,21Z)-tetracosapentaenoyl-CoA + sn-glycerol-3-phosphate => 1-acylglycerol-3P-9,12,15,18,21-tetra + CoA  (cytosol)
   Genes: GPAM or GPAT3 or GPAT4 or GPAT2
   Evidence: PMID 12573444, 17170135, 17389595

47. MAR00528, EC 2.3.1.15
   (6Z,9Z,12Z,15Z,18Z,21Z)-tetracosahexaenoyl-CoA + sn-glycerol-3-phosphate => 1-acylglycerol-3P-6,9,12,15,18,21-tetra + CoA  (cytosol)
   Genes: GPAM or GPAT3 or GPAT4 or GPAT2
   Evidence: PMID 12573444, 17170135, 17389595

48. MAR00529, EC 2.3.1.15
   (4Z,7Z,10Z,13Z,16Z,19Z)-docosahexaenoyl-CoA + sn-glycerol-3-phosphate => 1-acylglycerol-3P-4,7,10,13,16,19-doco + CoA  (cytosol)
   Genes: GPAM or GPAT3 or GPAT4 or GPAT2
   Evidence: PMID 12573444, 17170135, 17389595

49. MAR00530, EC 2.3.1.15
   (11Z,14Z,17Z)-eicosatrienoyl-CoA + sn-glycerol-3-phosphate => 1-acylglycerol-3P-11,14,17-eico + CoA  (cytosol)
   Genes: GPAM or GPAT3 or GPAT4 or GPAT2
   Evidence: PMID 12573444, 17170135, 17389595

50. MAR00531, EC 2.3.1.15
   13,16,19-docosatrienoyl-CoA + sn-glycerol-3-phosphate => 1-acylglycerol-3P-13,16,19-doco + CoA  (cytosol)
   Genes: GPAM or GPAT3 or GPAT4 or GPAT2
   Evidence: PMID 12573444, 17170135, 17389595

51. MAR00532, EC 2.3.1.15
   10,13,16,19-docosatetraenoyl-CoA + sn-glycerol-3-phosphate => 1-acylglycerol-3P-10,13,16,19-doco + CoA  (cytosol)
   Genes: GPAM or GPAT3 or GPAT4 or GPAT2
   Evidence: PMID 12573444, 17170135, 17389595

52. MAR00533, EC 2.3.1.15
   12,15,18,21-tetracosatetraenoyl-CoA + sn-glycerol-3-phosphate => 1-acylglycerol-3P-12,15,18,21-tetra + CoA  (cytosol)
   Genes: GPAM or GPAT3 or GPAT4 or GPAT2
   Evidence: PMID 12573444, 17170135, 17389595

53. MAR00534, EC 2.3.1.15
   linoleoyl-CoA + sn-glycerol-3-phosphate => 1-acylglycerol-3P-lin + CoA  (cytosol)
   Genes: GPAM or GPAT3 or GPAT4 or GPAT2
   Evidence: PMID 12573444, 17170135, 17389595

54. MAR00535, EC 2.3.1.15
   gamma-linolenoyl-CoA + sn-glycerol-3-phosphate => 1-acylglycerol-3P-gamma-lin + CoA  (cytosol)
   Genes: GPAM or GPAT3 or GPAT4 or GPAT2
   Evidence: PMID 12573444, 17170135, 17389595

55. MAR00536, EC 2.3.1.15
   dihomo-gamma-linolenoyl-CoA + sn-glycerol-3-phosphate => 1-acylglycerol-3P-dihomo-gamma + CoA  (cytosol)
   Genes: GPAM or GPAT3 or GPAT4 or GPAT2
   Evidence: PMID 12573444, 17170135, 17389595

56. MAR00537, EC 2.3.1.15
   arachidonyl-CoA + sn-glycerol-3-phosphate => 1-acylglycerol-3P-arach + CoA  (cytosol)
   Genes: GPAM or GPAT3 or GPAT4 or GPAT2
   Evidence: PMID 12573444, 17170135, 17389595

57. MAR00538, EC 2.3.1.15
   (7Z,10Z,13Z,16Z)-docosatetraenoyl-CoA + sn-glycerol-3-phosphate => 1-acylglycerol-3P-7,10,13,16-docosa + CoA  (cytosol)
   Genes: GPAM or GPAT3 or GPAT4 or GPAT2
   Evidence: PMID 12573444, 17170135, 17389595

58. MAR00539, EC 2.3.1.15
   (9Z,12Z,15Z,18Z)-tetracosatetraenoyl-CoA + sn-glycerol-3-phosphate => 1-acylglycerol-3P-9,12,15,18-tetraco + CoA  (cytosol)
   Genes: GPAM or GPAT3 or GPAT4 or GPAT2
   Evidence: PMID 12573444, 17170135, 17389595

59. MAR00540, EC 2.3.1.15
   (6Z,9Z,12Z,15Z,18Z)-tetracosapentaenoyl-CoA + sn-glycerol-3-phosphate => 1-acylglycerol-3P-6,9,12,15,18-tetraco + CoA  (cytosol)
   Genes: GPAM or GPAT3 or GPAT4 or GPAT2
   Evidence: PMID 12573444, 17170135, 17389595

60. MAR00541, EC 2.3.1.15
   (4Z,7Z,10Z,13Z,16Z)-docosapentaenoyl-CoA + sn-glycerol-3-phosphate => 1-acylglycerol-3P-4,7,10,13,16-docosa + CoA  (cytosol)
   Genes: GPAM or GPAT3 or GPAT4 or GPAT2
   Evidence: PMID 12573444, 17170135, 17389595

61. MAR00542, EC 2.3.1.15
   (11Z,14Z)-eicosadienoyl-CoA + sn-glycerol-3-phosphate => 1-acylglycerol-3P-11,14-eicosa + CoA  (cytosol)
   Genes: GPAM or GPAT3 or GPAT4 or GPAT2
   Evidence: PMID 12573444, 17170135, 17389595

62. MAR00543, EC 2.3.1.15
   (13Z,16Z)-docosadienoyl-CoA + sn-glycerol-3-phosphate => 1-acylglycerol-3P-13,16-docosa + CoA  (cytosol)
   Genes: GPAM or GPAT3 or GPAT4 or GPAT2
   Evidence: PMID 12573444, 17170135, 17389595

63. MAR00544, EC 2.3.1.15
   10,13,16-docosatrienoyl-CoA + sn-glycerol-3-phosphate => 1-acylglycerol-3P-10,13,16-docosa + CoA  (cytosol)
   Genes: GPAM or GPAT3 or GPAT4 or GPAT2
   Evidence: PMID 12573444, 17170135, 17389595

64. MAR00673, EC 2.7.1.94
   1-acylglycerol-LD-TG1 pool + ATP => ADP + H+ + 1-acylglycerol-3P pool  (cytosol)
   Genes: AGK Closed in the default model.

65. MAR00588, EC 2.3.1.51
   1-acylglycerol-3P pool + acyl-CoA pool => CoA + phosphatidate-LD-TAG pool  (cytosol)
   Genes: ABHD5 or AGPAT4 or MBOAT2 or AGPAT5 or AGPAT3 or AGPAT2 or MBOAT1 or LCLAT1 or AGPAT1
   Evidence: PMID 16620771

66. MAR00596, EC 3.1.3.4
   H2O + phosphatidate-LD-TAG pool => 1,2-diacylglycerol-LD-TAG pool + Pi  (cytosol)
   Genes: PLPP1 or LPIN2 or PLPPR2 or PLPPR4 or PLPPR3 or LPIN3 or LPIN1 or PLPP2 or PLPP5 or PLPP3 or PLPP4
   Evidence: PMID 15258914, 8403799

67. MAR00674, EC 2.7.1.94
   1-acylglycerol-LD-PC pool + ATP => ADP + H+ + 1-acylglycerol-3P pool  (cytosol)
   Genes: AGK Closed in the default model.

68. MAR00675, EC 2.7.1.94
   1-acylglycerol-LD-PE pool + ATP => ADP + H+ + 1-acylglycerol-3P pool  (cytosol)
   Genes: AGK Closed in the default model.

69. MAR00676, EC 2.7.1.94
   1-acylglycerol-LD-PS pool + ATP => ADP + H+ + 1-acylglycerol-3P pool  (cytosol)
   Genes: AGK Closed in the default model.

70. MAR00677, EC 2.7.1.94
   1-acylglycerol-LD-PI pool + ATP => ADP + H+ + 1-acylglycerol-3P pool  (cytosol)
   Genes: AGK Closed in the default model.

71. MAR00678, EC 2.7.1.94
   1-acylglycerol-LD-SM pool + ATP => ADP + H+ + 1-acylglycerol-3P pool  (cytosol)
   Genes: AGK Closed in the default model.

72. MAR04296, EC 4.2.3.2
   ethanolamine-phosphate + H2O => acetaldehyde + H+ + NH3 + Pi  (cytosol)
   Genes: ETNPPL
   Evidence: PMID 5498429 Closed in the default model.

73. MAR04390, EC 3.1.3.1
   DHAP + H2O => glycerone + Pi  (extracellular)
   Genes: ALPL or ALPP or ALPG or ALPI
   Evidence: PMID 1730777, 3042787 Closed in the default model.

74. MAR05254, EC 3.1.1.4
   H2O + PC-LD pool => 2-lysolecithin pool + H+ + fatty acid pool  (lysosome)
   Genes: PLA2G10 or PLA2G3 or PLA2G4C or PLA2G4A or PLA2G2D or PLA2G12A or PLA2G5 or PLA2G12B or PLA2G2F or PLA2G4D or PLB1 or PLA2G4F or JMJD7-PLA2G4B or PLA2G1B or PLAAT3 or PLA2G6 or PLA2G2C or PLA2G4E or PLA2G2A or PLA2G2E or PLA2G4B
   Evidence: PMID 11275266, 14744027, 7356635 Closed in the default model.

Genes: AKR1B1, AKR1A1, ADH6, ADH1A, ADH7, ADH1B, ADH5, AKR1B10, ADH4, ADH1C, ALDH3A2, ALDH2, ALDH1B1, ALDH9A1, ALDH7A1, GPAM, GPAT3, GPAT4, GPAT2, ABHD5, AGPAT4, MBOAT2, AGPAT5, AGPAT3, AGPAT2, MBOAT1, LCLAT1, AGPAT1, PLPP1, LPIN2, PLPPR2, PLPPR4, PLPPR3, LPIN3, LPIN1, PLPP2, PLPP5, PLPP3, PLPP4, AGK, ETNPPL, ALPL, ALPP, ALPG, ALPI, PLA2G10, PLA2G3, PLA2G4C, PLA2G4A, PLA2G2D, PLA2G12A, PLA2G5, PLA2G12B, PLA2G2F, PLA2G4D, PLB1, PLA2G4F, JMJD7-PLA2G4B, PLA2G1B, PLAAT3, PLA2G6, PLA2G2C, PLA2G4E, PLA2G2A, PLA2G2E, PLA2G4B

Subsystem: Glycerolipid metabolism